# Mismatch repair - Campylobacter jejuni subsp. jejuni 81-176
KEGG pathway cjj03430
Organism: Campylobacter jejuni subsp. jejuni 81-176 (Prokaryotes > Bacteria > Campylobacterota > Campylobacter)
Projected from a reference pathway through KEGG orthologs, so not all of it need apply to this organism.
Class: Genetic Information Processing > Replication and repair

## Genes
  mutS (CJJ81176_1072): DNA mismatch repair protein [K07456]
  CJJ81176_1119: ATP-dependent DNA helicase, UvrD/REP family [K03657; EC 5.6.2.4]
  CJJ81176_0798: ATP-dependent DNA helicase, putative [K03657; EC 5.6.2.4]
  xseA (CJJ81176_0347): exodeoxyribonuclease VII, large subunit [K03601; EC 3.1.11.6]
  CJJ81176_1077: exodeoxyribonuclease VII, small subunit, putative [K03602; EC 3.1.11.6]
  recJ (CJJ81176_0055): single-stranded-DNA-specific exonuclease RecJ [K07462; EC 3.1.-.-]
  ssb (CJJ81176_1089): single-strand binding protein [K03111]
  CJJ81176_pTet0031: Single-strand binding protein family [K03111]
  CJJ81176_pVir0014: Ssb [K03111]
  dnaE (CJJ81176_0741): DNA polymerase III, alpha subunit [K02337; EC 2.7.7.7]
  dnaN (CJJ81176_0028): DNA polymerase III, beta subunit [K02338; EC 2.7.7.7]
  dnaX (CJJ81176_1174): DNA polymerase III, gamma/tau subunits [K02343; EC 2.7.7.7]
  CJJ81176_0658: conserved hypothetical protein [K02340; EC 2.7.7.7]
  CJJ81176_0612: DNA polymerase III, delta prime subunit, homolog [K02341; EC 2.7.7.7]
  CJJ81176_0477: DNA polymerase III subunit epsilon [K02342; EC 2.7.7.7]
  ligA (CJJ81176_0614): DNA ligase, NAD-dependent [K01972; EC 6.5.1.2]
